Synthesis and degradation of ketone bodies in Helicobacter pylori (strain Gambia94/24)
Subsystem of Path2Models BMID000000142061, a genome-scale metabolic model of Helicobacter pylori (strain Gambia94/24). It holds 2 reactions and 3 genes.
The model assigns no subsystems; reactions are grouped by the KEGG pathway of their KEGG reaction, so a group may be only a fragment of its pathway. Arrows are two-way because the pipeline did not curate directions.

1. succinyl-CoA:acetoacetate CoA-transferase, EC 2.8.3.5
   acetoacetate + succinyl-CoA(5-) ⇌ acetoacetyl-CoA(4-) + succinate(2-)  (intracellular)
   Genes: HPGAM_03590 or HPGAM_03595

2. Acetyl-CoA:acetyl-CoA C-acetyltransferase, EC 2.3.1.16, 2.3.1.9
   CoA + acetoacetyl-CoA(4-) ⇌ 2 acetyl-CoA(4-)  (intracellular)
   Genes: HPGAM_03600